One subsystem of Model Exported from COBRA Toolbox (emilpaulitz/PCM), a genome-scale metabolic model of an organism or community that the file does not name: 4 reactions and 7 genes.

- Adenosine 5-triphosphate + NAD+ → NADP+ + Adenosine 5-diphosphate + H+, proton in the chloroplast. NAD kinase (EC 2.7.1.23), encoded by lcl_OU466857.2_prot_CAH2033541.1_155.
- NAD+ + NADPH ⇌ NADH + NADP+ in the chloroplast. NADPH:NAD+ oxidoreductase, no gene assigned.
- H2O, water + NADP+ → NAD+ + Orthophosphate in the chloroplast. NADP+ 2'-phosphohydrolase (EC 3.1.3.108), encoded by lcl_OU466860.2_prot_CAH2060226.1_1784. Evidence and GPR from Uniprot or BRENDA
- Adenosine 5-triphosphate + NADH → NADPH + Adenosine 5-diphosphate + H+, proton in the chloroplast. ATP:NADH 2'-phosphotransferase (EC 2.7.1.86), encoded by Potri.001G256100 or Potri.009G051500 or Potri.T085300 or Potri.011G104400 or Potri.T085900. Evidence and GPR from Uniprot or BRENDA

Genes: lcl_OU466857.2_prot_CAH2033541.1_155, lcl_OU466860.2_prot_CAH2060226.1_1784, Potri.001G256100, Potri.009G051500, Potri.T085300, Potri.011G104400, Potri.T085900

Subsystem: MetaCyc:NAD(P)/NADPH interconversion